Sterol Biosynthesis in Limosilactobacillus reuteri
Subsystem of Lreu_JCM1112 (Lactobacillus_reuteri_MM41A_GEM), a genome-scale metabolic model of Limosilactobacillus reuteri. It holds 7 reactions and 5 genes.
The model file names no subsystems; reactions are grouped by the subsystem or pathway that their identifiers have in BiGG, VMH, KEGG or MetaCyc, so a group may be only a fragment of its pathway.

- Coenzyme A + R Mevalonate + 2 Nicotinamide adenine dinucleotide phosphate <=> 2 H+ + Hydroxymethylglutaryl CoA + 2 Nicotinamide adenine dinucleotide phosphate - reduced in the cytosol. Hydroxymethylglutaryl CoA reductase (EC 1.1.1.34), encoded by LAR_RS01070 or LAR_RS05485. MetaNetX MNXR100659.
- ATP + R Mevalonate => R 5 Phosphomevalonate + ADP + H+ in the cytosol. Mevalonate kinase  atp (EC 2.7.1.36), encoded by LAR_RS04845. Rhea 17065, 17066; KEGG R02245; MetaNetX MNXR101495.
- R 5 Phosphomevalonate + ATP => R 5 Diphosphomevalonate + ADP in the cytosol. phosphomevalonate kinase (EC 2.7.4.2), encoded by LAR_RS04835.
- R 5 Diphosphomevalonate + ATP => ADP + CO2 + Isopentenyl diphosphate + Phosphate in the cytosol. Diphosphomevalonate decarboxylase (EC 4.1.1.33), encoded by LAR_RS04840. Rhea 23732, 23733; KEGG R01121; MetaNetX MNXR97776.
- CTP + R Mevalonate => R 5 Phosphomevalonate + CDP + H+ in the cytosol. mevalonate kinase (ctp) (EC 2.7.1.36), encoded by LAR_RS04845.
- GTP + R Mevalonate => R 5 Phosphomevalonate + GDP + H+ in the cytosol. mevalonate kinase (gtp) (EC 2.7.1.36), encoded by LAR_RS04845.
- R Mevalonate + UTP => R 5 Phosphomevalonate + H+ + UDP in the cytosol. mevalonate kinase (utp) (EC 2.7.1.36), encoded by LAR_RS04845.

Genes: LAR_RS04840, LAR_RS01070, LAR_RS05485, LAR_RS04845, LAR_RS04835